Pathway: Degradation of aromatic compounds - Streptococcus gallolyticus UCN34
KEGG pathway sga01220
Organism: Streptococcus gallolyticus UCN34 (Prokaryotes > Bacteria > Bacilli > Streptococcus)
Projected from a reference pathway through KEGG orthologs, so not all of it need apply to this organism.
Class: Pathway map

[Reactions]
- 2-Hydroxymuconate <=> gamma-Oxalocrotonate (R03966, EC 5.3.2.6). Catalysed by 4-oxalocrotonate tautomerase: GALLO_1032.
- Acetaldehyde => Acetyl-CoA. Acetaldehyde + CoA + NAD+ <=> Acetyl-CoA + NADH + H+ (R00228, EC 1.2.1.10). Catalysed by acetaldehyde dehydrogenase / alcohol dehydrogenase: GALLO_0220.
- 2-Hydroxy-5-methyl-cis,cis-muconate <=> 2-Oxo-5-methyl-cis-muconate (R05389, EC 5.3.2.6). Catalysed by 4-oxalocrotonate tautomerase: GALLO_1032.
- 2-Carboxy-2,5-dihydro-5-oxofuran-2-acetate => 2-Oxo-2,3-dihydrofuran-5-acetate. 2-Carboxy-2,5-dihydro-5-oxofuran-2-acetate <=> 2-Oxo-2,3-dihydrofuran-5-acetate + CO2 (R03470, EC 4.1.1.44). Catalysed by 4-carboxymuconolactone decarboxylase: GALLO_0906, GALLO_0912.
- 1-Hydroxymethylnaphthalene => 1-Naphthaldehyde. 1-Hydroxymethylnaphthalene + NAD+ <=> 1-Naphthaldehyde + NADH + H+ (R06917, EC 1.1.1.1). Catalysed by acetaldehyde dehydrogenase / alcohol dehydrogenase: GALLO_0220.
- (2-Naphthyl)methanol => 2-Naphthaldehyde. (2-Naphthyl)methanol + NAD+ <=> 2-Naphthaldehyde + NADH + H+ (R06927, EC 1.1.1.1). Catalysed by acetaldehyde dehydrogenase / alcohol dehydrogenase: GALLO_0220.
